Fatty acid synthesis in an organism or community that the file does not name
Subsystem of SRR9205563.asm1 (Gibbons-Lab/2021_microbiome_course_data), a genome-scale metabolic model of an organism or community that the file does not name. It holds 4 reactions and 7 genes.
The model file names no subsystems; reactions are grouped by the subsystem or pathway that their identifiers have in BiGG, VMH, KEGG or MetaCyc, so a group may be only a fragment of its pathway.

1. Fatty acid biosynthesis (n-C14:1)
   Dodecanoyl-ACP (n-C12:0ACP) + 2 H+ + Malonyl-[acyl-carrier protein] + Nicotinamide adenine dinucleotide phosphate - reduced => Acyl carrier protein + CO2 + H2O + Nicotinamide adenine dinucleotide phosphate + Cis-tetradec-7-enoyl-[acyl-carrier protein] (n-C14:1)  (cytosol)
   Genes: (k141_104_44 and k141_111_133 and k141_123_60 and k141_18_93 and k141_59_440) or (k141_104_44 and k141_111_133 and k141_123_60 and k141_28_168 and k141_59_440)
   MetaNetX MNXR99417

2. B-ketoacyl synthetase (octadecanoate), EC 2.3.1.41
   Acetyl-CoA + 23 H+ + 8 Malonyl CoA + 16 Nicotinamide adenine dinucleotide phosphate - reduced => 8 CO2 + 9 Coenzyme A + 7 H2O + 16 Nicotinamide adenine dinucleotide phosphate + Octadecanoate (n-C18:0)  (cytosol)
   Genes: (k141_123_60 and k141_18_93 and k141_59_440 and k141_71_118) or (k141_111_133 and k141_123_60 and k141_18_93 and k141_59_440 and k141_71_118)
   MetaNetX MNXR100911

3. B-ketoacyl synthetase (n-C18:1)
   Acetyl-CoA + 22 H+ + 8 Malonyl CoA + 15 Nicotinamide adenine dinucleotide phosphate - reduced => 8 CO2 + 9 Coenzyme A + 7 H2O + 15 Nicotinamide adenine dinucleotide phosphate + Octadecenoate (n-C18:1)  (cytosol)
   Genes: (k141_123_60 and k141_18_93 and k141_59_440 and k141_71_118) or (k141_111_133 and k141_123_60 and k141_18_93 and k141_59_440 and k141_71_118)
   MetaNetX MNXR100915

4. B-ketoacyl synthetase (n-C16:1)
   Acetyl-CoA + 19 H+ + 7 Malonyl CoA + 13 Nicotinamide adenine dinucleotide phosphate - reduced => 7 CO2 + 8 Coenzyme A + 6 H2O + Hexadecenoate (n-C16:1) + 13 Nicotinamide adenine dinucleotide phosphate  (cytosol)
   Genes: (k141_123_60 and k141_18_93 and k141_59_440 and k141_71_118) or (k141_111_133 and k141_123_60 and k141_18_93 and k141_59_440 and k141_71_118)
   MetaNetX MNXR100923